Path2Models BMID000000141044: Fatty acid degradation
Organism: Acetobacter pasteurianus (strain NBRC 3283 / LMG 1513 / CCTM 1153)
3 reactions and 38 genes.
The model assigns no subsystems; reactions are grouped by the KEGG pathway of their KEGG reaction, so a group may be only a fragment of its pathway. Arrows are two-way because the pipeline did not curate directions.

- diphosphate(3-) + AMP + palmitoyl-CoA <=> palmitate + CoA + ATP in the intracellular. Palmitate:CoA ligase (AMP-forming) (EC 6.2.1.12, 6.2.1.3), encoded by MetaCyc_GI0T_1606_MONOMER.
- H(+) + NADH(2-) + aldehyde <=> NAD(+) + a primary alcohol in the intracellular. primary_alcohol:NAD+ oxidoreductase (EC 1.1.1.1, 1.1.1.71), encoded by APA01_00250 or APA01_08590 or APA01_12700 or MetaCyc_GI0T_2896_MONOMER or MetaCyc_GI0T_2743_MONOMER or MetaCyc_GI0T_25_MONOMER or MetaCyc_GI0T_86_MONOMER or MetaCyc_GI0T_87_MONOMER or MetaCyc_GI0T_325_MONOMER or MetaCyc_GI0T_465_MONOMER or MetaCyc_GI0T_707_MONOMER or MetaCyc_GI0T_859_MONOMER or MetaCyc_GI0T_1272_MONOMER or MetaCyc_GI0T_1392_MONOMER or MetaCyc_GI0T_1564_MONOMER or MetaCyc_GI0T_2214_MONOMER or MetaCyc_GI0T_2326_MONOMER or MetaCyc_GI0T_2488_MONOMER.
- H2O + aldehyde + NAD(+) <=> 2 H(+) + NADH(2-) + fatty acid anion in the intracellular. Aldehyde:NAD+ oxidoreductase (EC 1.2.1.3, 1.2.1.5), encoded by APA01_20430 or MetaCyc_GI0T_2899_MONOMER or MetaCyc_GI0T_2744_MONOMER or MetaCyc_GI0T_24_MONOMER or MetaCyc_GI0T_464_MONOMER or MetaCyc_GI0T_466_MONOMER or MetaCyc_GI0T_467_MONOMER or MetaCyc_GI0T_581_MONOMER or MetaCyc_GI0T_815_MONOMER or MetaCyc_GI0T_1028_MONOMER or MetaCyc_GI0T_1029_MONOMER or MetaCyc_GI0T_1030_MONOMER or MetaCyc_GI0T_1317_MONOMER or MetaCyc_GI0T_1394_MONOMER or MetaCyc_GI0T_2045_MONOMER or MetaCyc_GI0T_2056_MONOMER or MetaCyc_GI0T_2213_MONOMER or MetaCyc_GI0T_2244_MONOMER or MetaCyc_GI0T_2381_MONOMER.